Biotin metabolism in Culturomica massiliensis (metagenomic species pangenome msp_0184)
Subsystem of Gut microbiome atlas model msp_0184, a genome-scale metabolic model of Culturomica massiliensis (metagenomic species pangenome msp_0184). It holds 5 reactions.
The model file names no subsystems; reactions are grouped by the subsystem or pathway that their identifiers have in BiGG, VMH, KEGG or MetaCyc, so a group may be only a fragment of its pathway.

1. Biotin:CoA ligase (AMP-forming) (rxn00792), EC 6.2.1.11, 6.3.4.9, 6.3.4.10, 6.3.4.11, 6.3.4.15
   PPi + Biotinyl-5-AMP → ATP + H+ + BIOT  (cytosol)

2. 7,8-Diaminononanoate:carbon-dioxide cyclo-ligase (rxn02277), EC 6.3.3.3
   ATP + CO2 + 7-8-Diaminononanoate → ADP + Phosphate + 3 H+ + Dethiobiotin  (cytosol)

3. 6-Carboxyhexanoyl-CoA:L-alanine C-carboxyhexanoyltransferase (rxn02297), EC 2.3.1.47
   L-Alanine + H+ + Pimeloyl-CoA → CoA + CO2 + 8-Amino-7-oxononanoate  (cytosol)

4. S-Adenosyl-L-methionine:8-amino-7-oxononanoate aminotransferase (rxn02312), EC 2.6.1.62
   7-8-Diaminononanoate + S-Adenosyl-4-methylthio-2-oxobutanoate → S-Adenosyl-L-methionine + 8-Amino-7-oxononanoate  (cytosol)

5. Biotinyl-5'-AMP:apo-[carboxylase] ligase (AMP-forming) (rxn06864), EC 6.3.4.9, 6.3.4.10, 6.3.4.11, 6.3.4.15
   Biotinyl-5-AMP + Apo-[carboxylase] → AMP + Holo-[carboxylase]  (cytosol)